A KEGG organism pathway
Organism: Acinetobacter sp. ASP199 (Prokaryotes > Bacteria > other Gammaproteobacteria > Acinetobacter)
Projected from a reference pathway through KEGG orthologs, so not all of it need apply to this organism.
Only part of this genome's gene assignments is listed here.

Reactions
  3-Phospho-D-glyceroyl phosphate => D-Glyceraldehyde 3-phosphate. D-Glyceraldehyde 3-phosphate + Orthophosphate + NAD+ <=> 3-Phospho-D-glyceroyl phosphate + NADH + H+ (R01061, EC 1.2.1.12). Catalysed by glyceraldehyde 3-phosphate dehydrogenase (phosphorylating): IHE35_04835.
  D-Fructose 1,6-bisphosphate => D-Fructose 6-phosphate. D-Fructose 1,6-bisphosphate + H2O <=> D-Fructose 6-phosphate + Orthophosphate (R00762, EC 3.1.3.11). Catalysed by fructose-1,6-bisphosphatase I: IHE35_09960.
  D-Fructose 6-phosphate + D-Glyceraldehyde 3-phosphate <=> D-Erythrose 4-phosphate + D-Xylulose 5-phosphate (R01067, EC 2.2.1.1). Catalysed by transketolase: tkt (IHE35_05620).
  Sedoheptulose 7-phosphate + D-Glyceraldehyde 3-phosphate <=> D-Ribose 5-phosphate + D-Xylulose 5-phosphate (R01641, EC 2.2.1.1). Catalysed by transketolase: tkt.
  D-Ribose 5-phosphate <=> D-Ribulose 5-phosphate (R01056, EC 5.3.1.6). Catalysed by ribose 5-phosphate isomerase A: rpiA (IHE35_06270).
  Phosphoenolpyruvate => Oxaloacetate. Orthophosphate + Oxaloacetate <=> H2O + Phosphoenolpyruvate + CO2 (R00345, EC 4.1.1.31). Catalysed by phosphoenolpyruvate carboxylase: ppc (IHE35_14355).

The pathway described above: Carbon fixation in photosynthetic organisms - Acinetobacter sp. ASP199
KEGG pathway acaq00710
Class: Metabolism > Energy metabolism
